MetaCyc:L-isoleucine biosynthesis I (from threonine) in an organism or community that the file does not name
Subsystem of Model Exported from COBRA Toolbox (emilpaulitz/PCM), a genome-scale metabolic model of an organism or community that the file does not name. It holds 3 reactions and 5 genes.

- alpha-Ketoglutarate, 2-Oxoglutarate + H+, proton + L-Isoleucine <-> Glutamate + (S)-3-Methyl-2-oxopentanoic acid in the chloroplast. L-Isoleucine:2-oxoglutarate aminotransferase (EC 2.6.1.42), encoded by LOC115712225.
- (R)-2,3-Dihydroxy-3-methylpentanoate -> H2O, water + (S)-3-Methyl-2-oxopentanoic acid in the chloroplast. (R)-2,3-Dihydroxy-3-methylpentanoate hydro-lyase (EC 4.2.1.9), encoded by LOC115722705 or lcl_NC_044376.1_prot_XP_030507844.1_282.
- Pyruvate + 2 H+, proton + 2-Oxobutanoate -> CO2, carbon dioxide + (S)-2-Aceto-2-hydroxybutanoate in the chloroplast. pyruvate:2-oxobutanoate acetaldehydetransferase (decarboxylating) (EC 2.2.1.6), encoded by LOC115708664 or lcl_NC_044372.1_prot_XP_030492509.1_819.